Path2Models BMID000000141594: Arginine and proline metabolism
Organism: Pelagibacterium halotolerans (strain JCM 15775 / CGMCC 1.7692 / B2)
57 reactions and 89 genes.
The model assigns no subsystems; reactions are grouped by the KEGG pathway of their KEGG reaction, so a group may be only a fragment of its pathway. Arrows are two-way because the pipeline did not curate directions.

1. 2-(Nomega-L-arginino)succinate arginine-lyase (fumarate-forming), EC 4.3.2.1
   L-argininium(1+) + fumarate(2-) <-> (N(omega)-L-arginino)succinate(1-)  (intracellular)
   Genes: KKY_182 or KKY_2985 or MetaCyc_GJXT_182_MONOMER or MetaCyc_GJXT_2980_MONOMER

2. L-Citrulline:L-aspartate ligase (AMP-forming), EC 6.3.4.5
   H(+) + diphosphate(3-) + AMP + (N(omega)-L-arginino)succinate(1-) <-> L-citrulline zwitterion + ATP + L-aspartate(1-)  (intracellular)
   Genes: KKY_3264 or MetaCyc_GJXT_3257_MONOMER

3. N-acetyl-L-citrulline amidohydrolase, EC 3.5.1.16, 3.5.1.-
   H2O + N-acetyl-L-citrullinate <-> L-citrulline zwitterion + acetate  (intracellular)
   Genes: KKY_227 or KKY_3767 or MetaCyc_GJXT_226_MONOMER or MetaCyc_GJXT_1169_MONOMER or MetaCyc_GJXT_3759_MONOMER

4. N2-Acetyl-L-ornithine amidohydrolase, EC 3.5.1.14, 3.5.1.16
   H2O + N(2)-acetyl-L-ornithine zwitterion <-> L-ornithinium(1+) + acetate  (intracellular)
   Genes: KKY_227 or KKY_3767 or KKY_2911 or MetaCyc_GJXT_226_MONOMER or MetaCyc_GJXT_1169_MONOMER or MetaCyc_GJXT_3759_MONOMER

5. L-Arginine amidinohydrolase, EC 3.5.3.1
   H2O + L-argininium(1+) <-> L-ornithinium(1+) + urea  (intracellular)
   Genes: KKY_1454 or MetaCyc_GJXT_1449_MONOMER

6. N2-Acetyl-L-ornithine:L-glutamate N-acetyltransferase, EC 2.3.1.35
   L-ornithinium(1+) + N-acetyl-L-glutamate(2-) <-> N(2)-acetyl-L-ornithine zwitterion + L-glutamate  (intracellular)
   Genes: KKY_2911 or KKY_227 or KKY_3767 or MetaCyc_GJXT_2906_MONOMER

7. N2-Acetyl-L-ornithine:2-oxoglutarate aminotransferase, EC 2.6.1.11
   2-oxoglutarate + N(2)-acetyl-L-ornithine zwitterion <-> 2-acetamido-5-oxopentanoate + L-glutamate  (intracellular)
   Genes: KKY_320 or MetaCyc_GJXT_319_MONOMER

8. N-acetyl-L-glutamate-5-semialdehyde:NADP+ 5-oxidoreductase (phosphrylating), EC 1.2.1.38
   H(+) + N-acetyl-L-gamma-glutamyl phosphate(3-) + NADPH <-> 2-acetamido-5-oxopentanoate + NADP(+) + phosphate  (intracellular)
   Genes: KKY_1159 or MetaCyc_GJXT_1156_MONOMER

9. (S)-1-pyrroline-5-carboxylate:NADP+ oxidoreductase, EC 1.5.1.12
   2 H2O + (S)-1-pyrroline-5-carboxylate + NADP(+) <-> H(+) + NADPH + L-glutamate  (intracellular)
   Genes: KKY_562

10. L-glutamate:NAD+ oxidoreductase (deaminating), EC 1.4.1.2, 1.4.1.3, 1.4.1.4
   H2O + NAD(+) + L-glutamate <-> H(+) + NADH(2-) + NH4(+) + 2-oxoglutarate  (intracellular)
   Genes: KKY_3250 or KKY_2128 or KKY_2711 or KKY_2713 or MetaCyc_GJXT_3243_MONOMER

11. L-Ornithine:2-oxo-acid aminotransferase, EC 2.6.1.13
   L-ornithinium(1+) + 2-oxoglutarate <-> L-glutamic 5-semialdehyde zwitterion + L-glutamate  (intracellular)
   Genes: KKY_1453

12. L-Glutamate 5-semialdehyde:NAD+ oxidoreductase, EC 1.5.1.12
   H2O + L-glutamic 5-semialdehyde zwitterion + NAD(+) <-> 2 H(+) + NADH(2-) + L-glutamate  (intracellular)
   Genes: KKY_562

13. L-Glutamate:ammonia ligase (ADP-forming), EC 6.3.1.2
   H(+) + L-glutamine zwitterion + ADP + phosphate <-> NH4(+) + ATP + L-glutamate  (intracellular)
   Genes: KKY_1515 or MetaCyc_GJXT_1510_MONOMER

14. (S)-1-pyrroline-5-carboxylate:NAD+ oxidoreductase, EC 1.5.1.-, 1.5.1.12
   2 H2O + (S)-1-pyrroline-5-carboxylate + NAD(+) <-> H(+) + NADH(2-) + L-glutamate  (intracellular)
   Genes: KKY_562 or MetaCyc_GJXT_561_MONOMER

15. acetyl-CoA:L-glutamate N-acetyltransferase, EC 2.1.4.1, 2.3.1.1
   H(+) + CoA + N-acetyl-L-glutamate(2-) <-> acetyl-CoA(4-) + L-glutamate  (intracellular)
   Genes: KKY_2911 or MetaCyc_GJXT_2906_MONOMER

16. L-erythro-4-hydroxyglutamate:2-oxoglutarate aminotransferase, EC 2.6.1.1, 2.6.1.23
   2-oxoglutarate + 4-hydroxy-L-glutamate(1-) <-> L-glutamate + D-4-hydroxy-2-oxoglutarate  (intracellular)
   Genes: KKY_2128

17. D-4-Hydroxy-2-oxoglutarate glyoxylate-lyase, EC 4.1.1.3, 4.1.2.14, 4.1.3.16
   pyruvate + glyoxylate <-> D-4-hydroxy-2-oxoglutarate  (intracellular)
   Genes: KKY_2730

18. D-Aspartate:2-oxoglutarate aminotransferase, EC 2.6.1.21
   4-hydroxy-L-glutamate(1-) + oxaloacetate <-> D-4-hydroxy-2-oxoglutarate + D-aspartate(1-)  (intracellular)
   Genes: KKY_2128

19. ATP:L-glutamate 5-phosphotransferase, EC 2.7.2.11
   ATP + L-glutamate <-> L-gamma-glutamyl phosphate(2-) + ADP  (intracellular)
   Genes: KKY_3165 or MetaCyc_GJXT_3158_MONOMER

20. L-glutamate-5-semialdehyde:NADP+ 5-oxidoreductase (phosphorylating), EC 1.2.1.41
   H(+) + L-gamma-glutamyl phosphate(2-) + NADPH <-> L-glutamic 5-semialdehyde zwitterion + NADP(+) + phosphate  (intracellular)
   Genes: KKY_3166 or MetaCyc_GJXT_3159_MONOMER

21. R03314
   H(+) + H2O + (S)-1-pyrroline-5-carboxylate <-> L-glutamic 5-semialdehyde zwitterion  (intracellular)

22. L-Proline:NADP+ 5-oxidoreductase, EC 1.5.1.2
   2 H(+) + (S)-1-pyrroline-5-carboxylate + NADPH <-> L-proline + NADP(+)  (intracellular)
   Genes: KKY_2170 or KKY_562 or MetaCyc_GJXT_115_MONOMER or MetaCyc_GJXT_2165_MONOMER

23. trans-4-Hydroxy-L-proline:NADP+ 5-oxidoreductase, EC 1.5.1.12, 1.5.1.2
   H(+) + H(+) + NADPH + 1-pyrroline-3-hydroxy-5-carboxylate <-> NADP(+) + trans-4-hydroxy-L-proline zwitterion  (intracellular)
   Genes: KKY_2170

24. trans-4-Hydroxy-L-proline:NAD+ 5-oxidoreductase, EC 1.5.1.12, 1.5.1.2
   H(+) + H(+) + NADH(2-) + 1-pyrroline-3-hydroxy-5-carboxylate <-> NAD(+) + trans-4-hydroxy-L-proline zwitterion  (intracellular)
   Genes: KKY_2170

25. trans-4-Hydroxy-L-proline 2-epimerase, EC 5.1.1.8
   cis-4-hydroxy-D-proline zwitterion <-> trans-4-hydroxy-L-proline zwitterion  (intracellular)
   Genes: KKY_179 or MetaCyc_GJXT_179_MONOMER

26. trans-4-Hydroxy-L-proline:(acceptor) oxidoreductase, EC 1.5.-.-, 1.5.1.12, 1.5.99.8
   H(+) + FADH2 + 1-pyrroline-3-hydroxy-5-carboxylate <-> trans-4-hydroxy-L-proline zwitterion + FAD  (intracellular)
   Genes: KKY_2170

27. L-Proline:NAD+ 5-oxidoreductase, EC 1.5.1.2, 1.5.99.8
   H(+) + H(+) + NADH(2-) + (S)-1-pyrroline-5-carboxylate <-> L-proline + NAD(+)  (intracellular)
   Genes: KKY_2170 or KKY_562

28. L-1-Pyrroline-3-hydroxy-5-carboxylate:NAD+ oxidoreductase, EC 1.5.1.-, 1.5.1.12
   2 H2O + NAD(+) + 1-pyrroline-3-hydroxy-5-carboxylate <-> H(+) + NADH(2-) + 4-hydroxy-L-glutamate(1-)  (intracellular)
   Genes: KKY_562

29. L-1-Pyrroline-3-hydroxy-5-carboxylate:NADP+ oxidoreductase, EC 1.5.1.12
   2 H2O + NADP(+) + 1-pyrroline-3-hydroxy-5-carboxylate <-> H(+) + 4-hydroxy-L-glutamate(1-) + NADPH  (intracellular)
   Genes: KKY_562

30. L-erythro-4-Hydroxyglutamate:NAD+ oxidoreductase, EC 1.5.1.12, 1.5.99.8
   H2O + L-4-hydroxyglutamate semialdehyde + NAD(+) <-> 2 H(+) + NADH(2-) + 4-hydroxy-L-glutamate(1-)  (intracellular)
   Genes: KKY_562

31. 4-aminobutanal:NAD+ 1-oxidoreductase, EC 1.2.1.-, 1.2.1.19, 1.2.1.3
   H2O + 4-ammoniobutanal + NAD(+) <-> 2 H(+) + NADH(2-) + 4-aminobutanoate  (intracellular)
   Genes: KKY_2530 or KKY_26 or KKY_3793

32. 4-Aminobutyraldehyde:NAD+ oxidoreductase, EC 1.2.1.3
   H2O + 4-ammoniobutanal + NADP(+) <-> 2 H(+) + 4-aminobutanoate + NADPH  (intracellular)
   Genes: KKY_2530 or KKY_26 or KKY_3793

33. N4-Acetylaminobutanal:NAD+ oxidoreductase, EC 1.2.1.3
   2 H(+) + NADH(2-) + 4-acetamidobutanoate <-> 4-acetamidobutanal + H2O + NAD(+)  (intracellular)
   Genes: KKY_2530 or KKY_26 or KKY_3793 or MetaCyc_GJXT_26_MONOMER or MetaCyc_GJXT_2525_MONOMER or MetaCyc_GJXT_2631_MONOMER or MetaCyc_GJXT_3829_MONOMER

34. N-succinyl-L-glutamate 5-semialdehyde:NAD+ oxidoreductase, EC 1.2.1.71
   2 H(+) + NADH(2-) + N-(3-carboxylatopropanoyl)-L-glutamate(3-) <-> N-succinyl-L-glutamic 5-semialdehyde(2-) + H2O + NAD(+)  (intracellular)
   Genes: MetaCyc_GJXT_26_MONOMER or MetaCyc_GJXT_2525_MONOMER or MetaCyc_GJXT_2631_MONOMER or MetaCyc_GJXT_3829_MONOMER

35. N2-succinyl-L-ornithine:2-oxoglutarate 5-aminotransferase, EC 2.6.1.81
   N(2)-succinyl-L-ornithinate(1-) + 2-oxoglutarate <-> N-succinyl-L-glutamic 5-semialdehyde(2-) + L-glutamate  (intracellular)
   Genes: MetaCyc_GJXT_319_MONOMER

36. L-Glutamine amidohydrolase, EC 1.4.1.13, 1.4.7.1, 3.5.1.2, 3.5.1.38, 4.3.3.6, 6.3.5.4, 6.3.5.5
   H2O + L-glutamine zwitterion <-> NH4(+) + L-glutamate  (intracellular)
   Genes: KKY_1515 or MetaCyc_GJXT_2101_MONOMER or MetaCyc_GJXT_2112_MONOMER or MetaCyc_GJXT_2706_MONOMER or MetaCyc_GJXT_2707_MONOMER or MetaCyc_GJXT_2708_MONOMER

37. L-Glutamate:NADP+ oxidoreductase (deaminating), EC 1.4.1.13, 1.4.1.2, 1.4.1.3, 1.4.1.4
   H2O + NADP(+) + L-glutamate <-> H(+) + NH4(+) + 2-oxoglutarate + NADPH  (intracellular)
   Genes: KKY_2128 or KKY_2711 or KKY_2713 or KKY_3250 or MetaCyc_GJXT_2706_MONOMER or MetaCyc_GJXT_2707_MONOMER or MetaCyc_GJXT_2708_MONOMER

38. Urea amidohydrolase, EC 3.5.1.5
   2 H(+) + urea + H2O <-> CO(2) + 2 NH4(+)  (intracellular)
   Genes: KKY_3541 or KKY_3543 or KKY_3545 or MetaCyc_GJXT_3534_MONOMER or MetaCyc_GJXT_3536_MONOMER or MetaCyc_GJXT_3538_MONOMER

39. L-ornithine carboxy-lyase (putrescine-forming), EC 4.1.1.17
   H(+) + L-ornithinium(1+) <-> putrescine + CO(2)  (intracellular)
   Genes: KKY_1644 or MetaCyc_GJXT_1639_MONOMER

40. urea-1-carboxylate amidohydrolase, EC 3.5.1.54
   3 H(+) + urea-1-carboxylate + H2O <-> 2 CO(2) + 2 NH4(+)  (intracellular)
   Genes: KKY_843 or MetaCyc_GJXT_842_MONOMER or MetaCyc_GJXT_1412_MONOMER or MetaCyc_GJXT_1413_MONOMER or MetaCyc_GJXT_2136_MONOMER

41. carboxyspermidine carboxy-lyase (spermidine-forming), EC 4.1.1.-, 4.1.1.96
   H(+) + carboxyspermidine <-> spermidine(3+) + CO(2)  (intracellular)
   Genes: KKY_931

42. carboxynorspermidine carboxy-lyase (norspermidine-forming), EC 4.1.1.-, 4.1.1.96
   H(+) + carboxynorspermidine <-> CO(2) + bis(3-azaniumylpropyl)azanium  (intracellular)
   Genes: KKY_931 or MetaCyc_GJXT_929_MONOMER

43. ATP:carbamate phosphotransferase, EC 2.7.2.2
   2 H(+) + carbamoyl phosphate(2-) + ADP <-> CO(2) + NH4(+) + ATP  (intracellular)

44. N2-succinyl-L-arginine iminohydrolase (decarboxylating), EC 2.6.1.69, 3.5.3.23
   2 H(+) + N(2)-(3-carboxylatopropionyl)-L-arginine(1-) + 2 H2O <-> N(2)-succinyl-L-ornithinate(1-) + CO(2) + 2 NH4(+)  (intracellular)

45. N-Carbamoylsarcosine amidohydrolase, EC 3.5.1.59
   2 H(+) + N-carbamoylsarcosinate + H2O <-> CO(2) + NH4(+) + sarcosine  (intracellular)
   Genes: MetaCyc_GJXT_3781_MONOMER

46. Carbon-dioxide:ammonia ligase (ADP-forming,carbamate-phosphorylating), EC 6.3.4.16
   3 H(+) + carbamoyl phosphate(2-) + 2 ADP + phosphate <-> CO(2) + NH4(+) + H2O + 2 ATP  (intracellular)
   Genes: MetaCyc_GJXT_2101_MONOMER

47. L-ornithine ammonia-lyase (cyclizing; L-proline-forming), EC 4.3.1.12
   L-ornithinium(1+) <-> L-proline + NH4(+)  (intracellular)
   Genes: KKY_229 or MetaCyc_GJXT_228_MONOMER

48. Creatinine iminohydrolase, EC 3.5.4.1, 3.5.4.21
   H(+) + creatinine + H2O <-> NH4(+) + N-methylhydantoin  (intracellular)
   Genes: KKY_852 or MetaCyc_GJXT_851_MONOMER

49. N-Methylimidazolidine-2,4-dione amidohydrolase (ATP-hydrolysing), EC 3.5.2.14
   2 H(+) + N-carbamoylsarcosinate + ADP + phosphate <-> N-methylhydantoin + 2 H2O + ATP  (intracellular)
   Genes: KKY_1205 or KKY_1206 or KKY_3797 or KKY_3798 or MetaCyc_GJXT_1202_MONOMER or MetaCyc_GJXT_1203_MONOMER or MetaCyc_GJXT_3789_MONOMER or MetaCyc_GJXT_3790_MONOMER

50. 1-Pyrroline-4-hydroxy-2-carboxylate aminohydrolase (decyclizing), EC 3.5.4.22
   H(+) + 4-hydroxy-1-pyrroline-2-carboxylate + H2O <-> NH4(+) + 2,5-dioxopentanoate  (intracellular)
   Genes: MetaCyc_GJXT_176_MONOMER

51. L-proline:(acceptor) oxidoreductase, EC 1.5.99.8
   H(+) + AH2 + (S)-1-pyrroline-5-carboxylate <-> L-proline + an oxidized electron acceptor  (intracellular)
   Genes: KKY_562 or KKY_2170 or MetaCyc_GJXT_561_MONOMER

52. R00135, EC 3.4.11.5
   H2O + a peptide <-> L-proline + a peptide  (intracellular)
   Genes: KKY_2338

53. Creatine amidinohydrolase, EC 3.5.3.3
   H2O + creatine zwitterion <-> urea + sarcosine  (intracellular)

54. N-succinyl-L-glutamate amidohydrolase, EC 3.5.1.96
   succinate(2-) + L-glutamate <-> N-(3-carboxylatopropanoyl)-L-glutamate(3-) + H2O  (intracellular)
   Genes: MetaCyc_GJXT_2269_MONOMER

55. Carbamoyl-phosphate:L-ornithine carbamoyltransferase, EC 2.1.3.3
   H(+) + L-citrulline zwitterion + phosphate <-> L-ornithinium(1+) + carbamoyl phosphate(2-)  (intracellular)
   Genes: MetaCyc_GJXT_320_MONOMER

56. ATP:N-acetyl-L-glutamate 5-phosphotransferase, EC 2.7.2.8
   ATP + N-acetyl-L-glutamate(2-) <-> N-acetyl-L-gamma-glutamyl phosphate(3-) + ADP  (intracellular)
   Genes: KKY_65 or MetaCyc_GJXT_65_MONOMER or MetaCyc_GJXT_3246_MONOMER

57. Creatinine amidohydrolase, EC 3.5.2.10
   creatinine + H2O <-> creatine zwitterion  (intracellular)
   Genes: KKY_2724 or KKY_3830 or MetaCyc_GJXT_2719_MONOMER